Staphylococcus_intermedius_ATCC_27335 (opencobra/cobratoolbox): Nucleotide salvage pathway
Organism: Staphylococcus intermedius
4 reactions and 4 genes.

- Adenine + 5-Phospho-alpha-D-ribose 1-diphosphate => AMP + Diphosphate in the cytosol. Adenine Phosphoribosyltransferase (EC 2.4.2.7, 2.4.2.8), encoded by g.31991.CDS.120.
- Guanine + 5-Phospho-alpha-D-ribose 1-diphosphate => GMP + Diphosphate in the cytosol. Guanine Phosphoribosyltransferase (EC 2.4.2.22, 2.4.2.7, 2.4.2.8), encoded by g.31991.CDS.1653.
- Hypoxanthine + 5-Phospho-alpha-D-ribose 1-diphosphate => IMP + Diphosphate in the cytosol. Hypoxanthine Phosphoribosyltransferase (Hypoxanthine) (EC 2.4.2.8), encoded by g.31991.CDS.1653.
- 5-Phospho-alpha-D-ribose 1-diphosphate + uracil => Diphosphate + UMP in the cytosol. uracil phosphoribosyltransferase (EC 2.4.2.9), encoded by (g.31991.CDS.1173 or g.31991.CDS.14) and g.31991.CDS.1173.